Terpenoid backbone biosynthesis in Staphylococcus aureus A6224
Subsystem of AGORA2 Staphylococcus aureus A6224, a genome-scale metabolic model of Staphylococcus aureus A6224, version 2.01. It holds 8 reactions and 5 genes.

reaction | equation | compartment | EC | gene rule | PMID
DXPS: 1-deoxy-D-xylulose 5-phosphate synthase | Glyceraldehyde 3-phosphate + H+ + Pyruvate -> CO2 + 1-deoxy-D-xylulose 5-phosphate | cytosol | 4.1.3.37 | - | -
GGTT: geranylgeranyltranstransferase | 2-trans,6-trans,10-trans-geranylgeranyl diphosphate(3-) + Isopentenyl diphosphate -> all-trans-Pentaprenyl diphosphate + Diphosphate | cytosol | 2.5.1.81 | SAHG_RS15020 or SAHG_RS15030 | -
PPTT: trans-pentaprenyltranstransferase | Isopentenyl diphosphate + all-trans-Pentaprenyl diphosphate -> all-trans-Hexaprenyl diphosphate + Diphosphate | cytosol | 2.5.1.90 | SAHG_RS15020 or SAHG_RS15030 | -
HEXTT: trans-hexaprenyltranstransferase | all-trans-Hexaprenyl diphosphate + Isopentenyl diphosphate -> all-trans-Heptaprenyl diphosphate + Diphosphate | cytosol | 2.5.1.30 | SAHG_RS15020 and SAHG_RS15030 | -
HETT: all-trans-Heptaprenyltransferase | all-trans-Heptaprenyl diphosphate + Isopentenyl diphosphate -> all-trans-Octaprenyl diphosphate + Diphosphate | cytosol | 2.5.1.90 | - | -
MEPCT: 2-C-methyl-D-erythritol 4-phosphate cytidylyltransferase | 2-C-methyl-D-erythritol 4-phosphate + CTP + H+ -> 4-(cytidine 5-diphospho)-2-C-methyl-D-erythritol + Diphosphate | cytosol | 2.7.7.60 | SAHG_RS09310 or SAHG_RS09290 | -
CDPMEK: 4-(cytidine 5-diphospho)-2-C-methyl-D-erythritol kinase | 4-(cytidine 5-diphospho)-2-C-methyl-D-erythritol + ATP -> 2-phospho-4-(cytidine 5-diphospho)-2-C-methyl-D-erythritol + ADP + H+ | cytosol | 2.7.1.148 | SAHG_RS06685 | -
PREN: prenyl transferase | Farnesyl diphosphate + 4 Isopentenyl diphosphate -> all-trans-Heptaprenyl diphosphate + 4 Diphosphate | cytosol | 2.5.1.30 | - | -

Genes: SAHG_RS06685, SAHG_RS15020, SAHG_RS15030, SAHG_RS09310, SAHG_RS09290